Path2Models BMID000000141978: Cysteine and methionine metabolism
Organism: Rickettsia akari (strain Hartford)
8 reactions and 5 genes.
The model assigns no subsystems; reactions are grouped by the KEGG pathway of their KEGG reaction, so a group may be only a fragment of its pathway. Arrows are two-way because the pipeline did not curate directions.

1. ATP:L-aspartate 4-phosphotransferase (MNXR861_i), EC 2.7.2.4
   ATP + L-aspartate(1-) <-> 4-phosphonato-L-aspartic acid(2-) + ADP  (intracellular)
   Genes: A1C_05685

2. L-Aspartate-4-semialdehyde:NADP+ oxidoreductase (phosphorylating) (MNXR832_i), EC 1.2.1.11
   H(+) + 4-phosphonato-L-aspartic acid(2-) + NADPH <-> L-aspartate 4-semialdehyde + NADP(+) + phosphate  (intracellular)
   Genes: A1C_02350

3. ATP:L-methionine S-adenosyltransferase (MNXR3487_i), EC 2.5.1.6
   H2O + ATP + L-methionine zwitterion <-> diphosphate(3-) + S-adenosyl-L-methionine + phosphate  (intracellular)
   Genes: A1C_06040

4. S-Adenosyl-L-methionine:DNA (cytosine-5-)-methyltransferase (MNXR59724_i), EC 2.1.1.37
   H(+) + a DNA 5-methylcytosine + S-adenosyl-L-homocysteine <-> DNA-Cytosines + S-adenosyl-L-methionine  (intracellular)
   Genes: A1C_00365

5. L-cysteate:2-oxoglutarate aminotransferase (MNXR31786_i), EC 2.6.1.1
   2-oxoglutarate + L-cysteate(1-) <-> 3-sulfonatopyruvate(2-) + L-glutamate  (intracellular)
   Genes: A1C_00650

6. 3-sulfino-L-alanine:2-oxoglutarate aminotransferase (MNXR54915_i), EC 2.6.1.-, 2.6.1.1
   2-oxoglutarate + 3-sulfino-L-alanine <-> 3-sulfinyl-pyruvate + L-glutamate  (intracellular)
   Genes: A1C_00650

7. L-Cysteine:2-oxoglutarate aminotransferase (MNXR30967_i), EC 2.6.1.1, 2.6.1.3
   2-oxoglutarate + L-cysteine zwitterion <-> 3-mercaptopyruvate + L-glutamate  (intracellular)
   Genes: A1C_00650

8. L-cysteine:2-oxoglutarate aminotransferase (MNXR1357_i), EC 2.6.1.1
   2-oxoglutarate + L-cysteine zwitterion <-> 3-mercaptopyruvate + glutamate(1-)  (intracellular)
   Genes: A1C_00650